Path2Models BMID000000142504: Nitrogen metabolism
Organism: Enterococcus faecalis str. Symbioflor 1
8 reactions and 8 genes.
The model assigns no subsystems; reactions are grouped by the KEGG pathway of their KEGG reaction, so a group may be only a fragment of its pathway. Arrows are two-way because the pipeline did not curate directions.

- H(+) + L-glutamine zwitterion + ADP + phosphate ⇌ NH4(+) + ATP + L-glutamate in the intracellular. L-Glutamate:ammonia ligase (ADP-forming) (EC 6.3.1.2), encoded by EFS1_1760.
- H(+) + 2-oxoglutarate + L-glutamine zwitterion + NADPH ⇌ NADP(+) + 2 L-glutamate in the intracellular. L-Glutamate:NADP+ oxidoreductase (transaminating) (EC 1.4.1.13), encoded by EFS1_2038 or EFS1_1240.
- H(+) + NADH(2-) + 2-oxoglutarate + L-glutamine zwitterion ⇌ NAD(+) + 2 L-glutamate in the intracellular. L-glutamate:NAD+ oxidoreductase (transaminating) (EC 1.4.1.14), encoded by EFS1_2038 or EFS1_1240.
- H2O + NADP(+) + L-glutamate ⇌ H(+) + NH4(+) + 2-oxoglutarate + NADPH in the intracellular. L-Glutamate:NADP+ oxidoreductase (deaminating) (EC 1.4.1.13, 1.4.1.2, 1.4.1.3, 1.4.1.4), encoded by EFS1_1240 or EFS1_2038.
- H2O + NAD(+) + L-glutamate ⇌ H(+) + NADH(2-) + NH4(+) + 2-oxoglutarate in the intracellular. L-glutamate:NAD+ oxidoreductase (deaminating) (EC 1.4.1.2, 1.4.1.3, 1.4.1.4), encoded by EFS1_1240 or EFS1_2038.
- 3 H(+) + carbamoyl phosphate(2-) + 2 ADP + phosphate ⇌ CO(2) + NH4(+) + H2O + 2 ATP in the intracellular. Carbon-dioxide:ammonia ligase (ADP-forming,carbamate-phosphorylating) (EC 6.3.4.16), encoded by EFS1_0101 or EFS1_0269 or EFS1_0581 or EFS1_2053.
- H(+) + bicarbonate ⇌ CO(2) + H2O in the intracellular. carbonate hydro-lyase (carbon-dioxide-forming) (EC 1.6.5.4, 4.2.1.1), encoded by EFS1_1466.
- ATP + carbamate ⇌ carbamoyl phosphate(2-) + ADP in the intracellular. ATP:carbamate phosphotransferase (EC 2.7.2.2, 6.3.4.16), encoded by EFS1_0101 or EFS1_0269 or EFS1_0581 or EFS1_2053.

Genes: EFS1_2038, EFS1_1240, EFS1_1760, EFS1_1466, EFS1_0101, EFS1_0269, EFS1_0581, EFS1_2053